One subsystem of ecoli_k12_genome (kshitijtandon/fisabio-gapseq-workshop), a genome-scale metabolic model of an organism or community that the file does not name: 3 reactions and 2 genes.

- ATP + D-Fructose → H+ + ADP + D-fructose-6-phosphate in the cytosol. ATP:D-fructose 6-phosphotransferase (EC 2.7.1.4), encoded by NP_414928.2 or NP_415637.1.
- ATP + D-Fructose → H+ + ADP + 6-O-phosphonato-beta-D-fructofuranose in the cytosol. ATP:D-fructose 6-phosphotransferase (EC 2.7.1.4), encoded by NP_414928.2 or NP_415637.1.
- ATP + FRUCTOSE → H+ + ADP + 6-O-phosphonato-beta-D-fructofuranose in the cytosol. ATP:D-fructose 6-phosphotransferase (EC 2.7.1.4), encoded by NP_414928.2 or NP_415637.1.

Subsystem: sucrose degradation VII (sucrose 3-dehydrogenase)